Pathway: Galactose metabolism - Pseudomonas sp. NC02
KEGG pathway psnc00052
Organism: Pseudomonas sp. NC02 (Prokaryotes > Bacteria > other Gammaproteobacteria > Pseudomonas)
Genes are placed on KEGG's reference pathway by orthology. The organism may not use every step.
Only part of this genome's gene assignments is listed here.
Class: Metabolism > Carbohydrate metabolism

Galactonate degradation, De Ley-Doudoroff pathway, galactonate => glycerate-3P (module M00552, complete in this genome)
Step 1: D-Galactonate => 2-Dehydro-3-deoxy-D-galactonate. D-Galactonate <=> 2-Dehydro-3-deoxy-D-galactonate + H2O (R03033, EC 4.2.1.6). Catalysed by galactonate dehydratase: C0058_00165, C0058_15735.
Step 2: 2-Dehydro-3-deoxy-D-galactonate => 2-Dehydro-3-deoxy-6-phospho-D-galactonate. ATP + 2-Dehydro-3-deoxy-D-galactonate <=> ADP + 2-Dehydro-3-deoxy-6-phospho-D-galactonate (R03387, EC 2.7.1.58). Catalysed by 2-dehydro-3-deoxygalactonokinase: C0058_00155.
Step 3: 2-Dehydro-3-deoxy-6-phospho-D-galactonate => D-Glyceraldehyde 3-phosphate. 2-Dehydro-3-deoxy-6-phospho-D-galactonate <=> Pyruvate + D-Glyceraldehyde 3-phosphate (R01064, EC 4.1.2.21). Catalysed by 2-dehydro-3-deoxyphosphogalactonate aldolase: C0058_00160.
Step 4: D-Glyceraldehyde 3-phosphate => 3-Phospho-D-glyceroyl phosphate. D-Glyceraldehyde 3-phosphate + Orthophosphate + NAD+ <=> 3-Phospho-D-glyceroyl phosphate + NADH + H+ (R01061, EC 1.2.1.12). Catalysed by glyceraldehyde 3-phosphate dehydrogenase (phosphorylating): C0058_08795, gap (C0058_25765).
Step 5: 3-Phospho-D-glyceroyl phosphate => 3-Phospho-D-glycerate. ATP + 3-Phospho-D-glycerate <=> ADP + 3-Phospho-D-glyceroyl phosphate (R01512, EC 2.7.2.3). Catalysed by phosphoglycerate kinase: pgk (C0058_30265).

Further reactions
* D-Galactose <=> alpha-D-Galactose (R10619, EC 5.1.3.3). Catalysed by aldose 1-epimerase: C0058_16345, C0058_21790.
* Galactitol => D-Tagatose. Galactitol + NAD+ <=> D-Tagatose + NADH + H+ (R02928, EC 1.1.1.16). Catalysed by galactitol 2-dehydrogenase / sorbitol dehydrogenase: C0058_18900.
* alpha-D-Glucose <=> alpha-D-Glucose 6-phosphate. ATP + alpha-D-Glucose <=> ADP + alpha-D-Glucose 6-phosphate (R01786, EC 2.7.1.2). Catalysed by glucokinase: C0058_25755.
* D-Glucose 1-phosphate <=> UDP-glucose. UTP + D-Glucose 1-phosphate <=> Diphosphate + UDP-glucose (R00289, EC 2.7.7.9). Catalysed by UTP--glucose-1-phosphate uridylyltransferase: galU (C0058_15575).
* D-Glucose 1-phosphate <=> alpha-D-Glucose 6-phosphate (R00959, EC 5.4.2.2). Catalysed by phosphoglucomutase: C0058_16765; phosphomannomutase / phosphoglucomutase: C0058_31720.

Modules complete in this genome
* Galactonate degradation, De Ley-Doudoroff pathway, galactonate => glycerate-3P (M00552)
